One subsystem of AGORA2 Enterococcus sp GMD4E, a genome-scale metabolic model of Enterococcus sp GMD4E, version 2.01: 10 reactions and 9 genes.

reaction | equation | compartment | EC | gene rule | PMID
3-deoxy-D-arabino-heptulosonate 7-phosphate synthetase | D-Erythrose 4-phosphate + H2O + Phosphoenolpyruvate → 2-Dehydro-3-deoxy-D-arabino-heptonate 7-phosphate + phosphate | cytosol | 4.1.2.15 | GMD4E_RS19020 and unknown genes | -
3-dehydroquinate synthase | 2-Dehydro-3-deoxy-D-arabino-heptonate 7-phosphate → 3-Dehydroquinate + phosphate | cytosol | 4.2.3.4 | GMD4E_RS19025 | -
3-dehydroquinate dehydratase, irreversible | 3-Dehydroquinate → 3-Dehydroshikimate + H2O | cytosol | 4.2.1.10 | GMD4E_RS22370 | -
shikimate dehydrogenase | 3-Dehydroshikimate + H+ + NADPH ⇌ NADP+ + Shikimate | cytosol | 1.1.1.25 | GMD4E_RS22025 | -
shikimate kinase | ATP + Shikimate → ADP + H+ + Shikimate 5-phosphate | cytosol | 2.7.1.71 | GMD4E_RS19045 | -
3-phosphoshikimate 1-carboxyvinyltransferase | Phosphoenolpyruvate + Shikimate 5-phosphate ⇌ 5-O-(1-Carboxyvinyl)-3-phosphoshikimate + phosphate | cytosol | 2.5.1.19 | GMD4E_RS19040 | -
chorismate synthase | 5-O-(1-Carboxyvinyl)-3-phosphoshikimate → chorismate + phosphate | cytosol | 4.2.3.5 | GMD4E_RS19030 | -
L-arogenate:2-oxoglutarate aminotransferase | L-Arogenate + Oxaloacetate ⇌ L-aspartate + Prephenate | cytosol | 2.6.1.57 | GMD4E_RS20880 | -
prephenate dehydratase | H+ + Prephenate → CO2 + H2O + keto-phenylpyruvate | cytosol | 4.2.1.51 | GMD4E_RS19050 | -
Phenylalanine Transaminase | 2-Oxoglutarate + L-phenylalanine ⇌ L-glutamate + keto-phenylpyruvate | cytosol | 2.6.1.1, 2.6.1.42, 2.6.1.5, 2.6.1.57, 2.6.1.58, 2.6.1.9 | GMD4E_RS20880 | -

Subsystem: Phenylalanine metabolism